One subsystem of AGORA2 Klebsiella sp M5al, a genome-scale metabolic model of Klebsiella sp M5al, version 2.01: 26 reactions and 48 genes.
Reactions are grouped by the subsystem they have in other AGORA2 strains.

reaction | equation | compartment | EC | gene rule | PMID
aldehyde dehydrogenase (aminoacetaldehyde, nad[c]) | Aminoacetaldehyde + H2O + NAD+ <-> Glycine + 2 H+ + NADH | cytoplasm | 1.2.1.3 | Klebsiella_sp_M5al__.RAST.CDS.4398 | -
acetoin dehydrogenase | (R)-Acetoin + NAD+ -> Diacetyl + H+ + NADH | cytoplasm | 1.1.1.5 | Klebsiella_sp_M5al__.RAST.CDS.3357 | -
2-Oxogluterate synthase | CO2 + NADH + Succinyl-CoA -> 2-Oxoglutarate + CoA + NAD+ | cytoplasm | 1.2.4.2, 1.8.1.4, 2.3.1.61 | Klebsiella_sp_M5al__.RAST.CDS.1640 or Klebsiella_sp_M5al__.RAST.CDS.1641 | -
alcohol dehydrogenase (glycerol) | D-Glyceraldehyde + H+ + NADH <-> Glycerol + NAD+ | cytoplasm | 1.1.1.1 | Klebsiella_sp_M5al__.RAST.CDS.5585 or Klebsiella_sp_M5al__.RAST.CDS.3035 or Klebsiella_sp_M5al__.RAST.CDS.597 or Klebsiella_sp_M5al__.RAST.CDS.2831 or Klebsiella_sp_M5al__.RAST.CDS.3456 or Klebsiella_sp_M5al__.RAST.CDS.2735 or Klebsiella_sp_M5al__.RAST.CDS.5335 or Klebsiella_sp_M5al__.RAST.CDS.534 or Klebsiella_sp_M5al__.RAST.CDS.2830 or Klebsiella_sp_M5al__.RAST.CDS.635 | -
Lactaldehyde Dehydrogenase | H2O + (S)-lactaldehyde + NAD+ -> 2 H+ + L-lactate + NADH | cytoplasm | 1.2.1.22 | Klebsiella_sp_M5al__.RAST.CDS.126 or Klebsiella_sp_M5al__.RAST.CDS.2612 | -
L-Lactate dehydrogenase, irreversible | 2 Ferricytochrome c + L-lactate -> 2 Ferrocytochrome C + 2 H+ + Pyruvate | cytoplasm | - | Klebsiella_sp_M5al__.RAST.CDS.3031 or Klebsiella_sp_M5al__.RAST.CDS.5434 | -
D-Lactate Dehydrogenase | D-lactate + NAD+ <-> H+ + NADH + Pyruvate | cytoplasm | 1.1.1.28 | Klebsiella_sp_M5al__.RAST.CDS.3914 or Klebsiella_sp_M5al__.RAST.CDS.2524 | -
pyruvate formate lyase | CoA + Pyruvate -> Acetyl-CoA + Formate | cytoplasm | 2.3.1.54 | Klebsiella_sp_M5al__.RAST.CDS.1771 or Klebsiella_sp_M5al__.RAST.CDS.1901 or Klebsiella_sp_M5al__.RAST.CDS.2090 or Klebsiella_sp_M5al__.RAST.CDS.4281 or Klebsiella_sp_M5al__.RAST.CDS.683 or Klebsiella_sp_M5al__.RAST.CDS.1772 or Klebsiella_sp_M5al__.RAST.CDS.2089 or Klebsiella_sp_M5al__.RAST.CDS.1900 or Klebsiella_sp_M5al__.RAST.CDS.682 | -
acetaldehyde dehydrogenase (acetylating) | Acetaldehyde + CoA + NAD+ <-> Acetyl-CoA + H+ + NADH | cytoplasm | 1.2.1.10 | Klebsiella_sp_M5al__.RAST.CDS.534 or Klebsiella_sp_M5al__.RAST.CDS.3456 or Klebsiella_sp_M5al__.RAST.CDS.686 or Klebsiella_sp_M5al__.RAST.CDS.4169 | -
Acetyl-CoA:carbon-dioxide ligase (ADP-forming) | Acetyl-CoA + Carboxybiotin-carboxyl-carrier protein -> Holocarboxylase (biotin covalent bound to Lys residue of apoC) + Malonyl-CoA | cytoplasm | 6.4.1.2 | Klebsiella_sp_M5al__.RAST.CDS.1031 and Klebsiella_sp_M5al__.RAST.CDS.4093 | -
Pyruvate-flavodoxin oxidoreductase (EC 1.2.7.-) | Acetyl-CoA + CO2 + Reduced ferredoxin <-> CoA + Oxidized ferredoxin + H+ + Pyruvate | cytoplasm | 1.2.7.1 | Klebsiella_sp_M5al__.RAST.CDS.2511 or Klebsiella_sp_M5al__.RAST.CDS.3765 | -
pyruvate oxidase | H2O + Pyruvate + Ubiquinone-8 -> Acetate + CO2 + Ubiquinol-8 | cytoplasm | 1.2.2.2 | Klebsiella_sp_M5al__.RAST.CDS.1868 | -
acetate kinase | Acetate + ATP <-> Acetyl phosphate + ADP | cytoplasm | 2.7.2.1 | Klebsiella_sp_M5al__.RAST.CDS.4064 | -
acylphosphatase (2) | Acetyl phosphate + H2O -> Acetate + H+ + phosphate | cytoplasm | 3.6.1.7 | Klebsiella_sp_M5al__.RAST.CDS.1968 | -
phosphotransacetylase | Acetyl-CoA + phosphate <-> Acetyl phosphate + CoA | cytoplasm | 2.3.1.8 | Klebsiella_sp_M5al__.RAST.CDS.4065 | -
pyruvate decarboxylase | H+ + Pyruvate -> Acetaldehyde + CO2 | cytoplasm | 4.1.1.1 | Klebsiella_sp_M5al__.RAST.CDS.4122 | -
L-Lactate dehydrogenase (ubiquinone) | L-lactate + Ubiquinone-8 -> Pyruvate + Ubiquinol-8 | cytoplasm | 1.1.2.3 | Klebsiella_sp_M5al__.RAST.CDS.3031 or Klebsiella_sp_M5al__.RAST.CDS.5434 | -
L-Lactate dehydrogenase (menaquinone) | L-lactate + Menaquinone 8 -> Menaquinol 8 + Pyruvate | cytoplasm | 1.1.2.3 | Klebsiella_sp_M5al__.RAST.CDS.5434 or Klebsiella_sp_M5al__.RAST.CDS.3031 | -
Malic Enzyme (NADP) | L-malate + NADP+ -> CO2 + NADPH + Pyruvate | cytoplasm | 1.1.1.40 | Klebsiella_sp_M5al__.RAST.CDS.4177 | -
phosphoenolpyruvate carboxylase, reversible | H+ + Oxaloacetate + phosphate <-> CO2 + H2O + Phosphoenolpyruvate | cytoplasm | 4.1.1.31 | Klebsiella_sp_M5al__.RAST.CDS.163 | -
Dihydroxyacetone phosphotransferase | glycerone + Phosphoenolpyruvate -> Dihydroxyacetone phosphate + Pyruvate | cytoplasm | 2.7.1.121 | Klebsiella_sp_M5al__.RAST.CDS.4926 or Klebsiella_sp_M5al__.RAST.CDS.4926 or Klebsiella_sp_M5al__.RAST.CDS.4926 or Klebsiella_sp_M5al__.RAST.CDS.4925 or Klebsiella_sp_M5al__.RAST.CDS.4926 or Klebsiella_sp_M5al__.RAST.CDS.4924 | -
Methylglyoxal Synthase | Dihydroxyacetone phosphate -> methylglyoxal + phosphate | cytoplasm | 4.2.3.3 | Klebsiella_sp_M5al__.RAST.CDS.1952 | -
Lactoylglutathione Lyase | Reduced glutathione + methylglyoxal -> (R)-S-lactoylglutathionate(1-) | cytoplasm | 4.4.1.5 | Klebsiella_sp_M5al__.RAST.CDS.3300 | -
Hydroxyacylglutathione Hydrolase | H2O + (R)-S-lactoylglutathionate(1-) -> Reduced glutathione + H+ + D-lactate | cytoplasm | 3.1.2.6 | Klebsiella_sp_M5al__.RAST.CDS.1053 | -
D-Lactate dehydrogenase irreversible | 2 Ferricytochrome c + D-lactate -> 2 Ferrocytochrome C + 2 H+ + Pyruvate | cytoplasm | 1.1.2.4, 1.1.2.5 | Klebsiella_sp_M5al__.RAST.CDS.3914 or Klebsiella_sp_M5al__.RAST.CDS.2524 | -
D-lactate dehydrogenase | D-lactate + Ubiquinone-8 -> Pyruvate + Ubiquinol-8 | cytoplasm | 1.1.2.4 | Klebsiella_sp_M5al__.RAST.CDS.3914 or Klebsiella_sp_M5al__.RAST.CDS.2524 | -

Subsystem: Pyruvate metabolism